One subsystem of SRR22360836_bin.2 (ParkinsonLab/Chicken_microbiome), a genome-scale metabolic model of an organism or community that the file does not name: 4 reactions and 1 gene.

- NAD + Lithocholate <=> H+ + NADH + 3-Oxo-5beta-cholanate in the cytosol. 3alpha-Hydroxy-5beta-cholanate:NAD+ oxidoreductase (EC 1.1.1.52), encoded by k141_44192_4551_6140.
- NAD + Cholate <=> H+ + NADH + (5beta,7alpha,12alpha)-7,12-dihydroxy-3-oxocholan-24-oate in the cytosol. 3,7,12-trioxo-5beta-cholanate dehydrogenase (EC 1.1.1.52), encoded by k141_44192_4551_6140.
- NAD + Deoxycholate <=> H+ + NADH + (5beta,12alpha)-12-hydroxy-3-oxocholan-24-oate in the cytosol. 3alpha-hydroxycholanate dehydrogenase (NAD+) utilizing DCA (EC 1.1.1.52), encoded by k141_44192_4551_6140.
- NAD [cytosol] + Cholate [extracellular space] <=> H+ [cytosol] + NADH [cytosol] + (5beta,7alpha,12alpha)-7,12-dihydroxy-3-oxocholan-24-oate [extracellular space]. 3-alpha hydroxysteroid dehydrogenase, NAD+ dependent (EC 1.1.1.52), encoded by k141_44192_4551_6140.

Subsystem: BAI-PWY